One subsystem of bin69.mdl (vicru93/Community-scale-metabolic-modelling-in-AD), a genome-scale metabolic model of an organism or community that the file does not name: 8 reactions and 13 genes.
The model file names no subsystems; reactions are grouped by the subsystem or pathway that their identifiers have in BiGG, VMH, KEGG or MetaCyc, so a group may be only a fragment of its pathway.

1. ATP:2-dehydro-3-deoxy-D-gluconate 6-phosphotransferase, EC 2.7.1.178, 2.7.1.45
   ATP + 2-keto-3-deoxygluconate → ADP + H+ + 2-Keto-3-deoxy-6-phosphogluconate  (cytosol)
   Genes: bin69.fa_assembly.RAST.CDS.189 and bin69.fa_assembly.RAST.CDS.189_mRNA and bin69.fa_assembly.RAST.CDS.1189_mRNA and bin69.fa_assembly.RAST.CDS.1189

2. 2-dehydro-3-deoxy-D-gluconate-6-phosphate D-glyceraldehyde-3-phosphate-lyase, EC 4.1.2.-, 4.1.2.14
   2-Keto-3-deoxy-6-phosphogluconate → Pyruvate + Glyceraldehyde3-phosphate  (cytosol)
   Genes: bin69.fa_assembly.RAST.CDS.393

3. 2-dehydro-3-deoxy-D-gluconate D-glyceraldehyde-lyase (pyruvate-forming), EC 4.1.2.-, 4.1.2.51
   2-keto-3-deoxygluconate ⇌ Pyruvate + D-Glyceraldehyde  (cytosol)
   Genes: bin69.fa_assembly.RAST.CDS.393

4. Sedoheptulose-7-phosphate:D-glyceraldehyde-3-phosphate glycolaldehyde transferase, EC 2.2.1.1
   Glyceraldehyde3-phosphate + Sedoheptulose7-phosphate ⇌ ribose-5-phosphate + D-Xylulose5-phosphate  (cytosol)
   Genes: bin69.fa_assembly.RAST.CDS.296 and bin69.fa_assembly.RAST.CDS.296_mRNA

5. D-ribose-5-phosphate aldose-ketose-isomerase, EC 5.3.1.6
   ribose-5-phosphate ⇌ D-Ribulose5-phosphate  (cytosol)
   Genes: bin69.fa_assembly.RAST.CDS.1032_mRNA and bin69.fa_assembly.RAST.CDS.1032

6. ATP:D-ribose-5-phosphate diphosphotransferase, EC 2.7.6.1
   ATP + ribose-5-phosphate ⇌ AMP + H+ + PRPP  (cytosol)
   Genes: bin69.fa_assembly.RAST.CDS.1517 and bin69.fa_assembly.RAST.CDS.1517_mRNA

7. 6-Phospho-D-glucono-1,5-lactone lactonohydrolase, EC 3.1.1.31
   H2O + 6-phospho-D-glucono-1-5-lactone → H+ + 6-Phospho-D-gluconate  (cytosol)

8. 6-Phospho-D-gluconate:NADP+ 2-oxidoreductase (decarboxylating), EC 1.1.1.351, 1.1.1.44
   NADP + 6-Phospho-D-gluconate → NADPH + CO2 + D-Ribulose5-phosphate  (cytosol)
   Genes: bin69.fa_assembly.RAST.CDS.1953 and bin69.fa_assembly.RAST.CDS.1953_mRNA

Subsystem: Pentose phosphate pathway